One subsystem of 1719.86 (emmamglass/Bacterial_Pathogens_GENRE_Database), a genome-scale metabolic model of Corynebacterium pseudotuberculosis: 5 reactions and 6 genes.
The model file names no subsystems; reactions are grouped by the subsystem or pathway that their identifiers have in BiGG, VMH, KEGG or MetaCyc, so a group may be only a fragment of its pathway.
The model names genes by KEGG entries, such as cpse:CPTA_02022. These are probably homologs, not this organism's own genes.

reaction | equation | compartment | EC | gene rule | PMID
2-oxoacid dehydrogenase family protein | Glutaryl-CoA + Dihydrolipoamide <=> S-Glutaryldihydrolipoamide-E + CoA + H+ | cytosol | 2.3.1.61 | cpse:CPTA_02022 | -
2-Oxoglutarate Dehydrogenase E1 Component, Putative / Oxoglutarate Decarboxylase, Putative / Alpha-Ketoglutaric Dehydrogenase, Putative | Lipoamide + 2-Oxoadipate <=> CO2 + S-Glutaryldihydrolipoamide-E | cytosol | 1.2.4.2 | cdi:DIP1002 | -
glutarate-semialdehyde:NAD+ oxidoreductase | 5-Oxopentanoate + H2O + NAD <=> Glutarate + NADH + 2 H+ | cytosol | 1.2.1.20 | cpse:CPTA_00327 or cpl:Cp3995_0650 or cpp:CpP54B96_1964 | -
L-Pipecolate:NAD+ 2-oxidoreductase | L-Pipecolate + NAD <=> delta1-Piperideine-2-carboxylate + NADH + H+ | cytosol | 1.5.1.1, 1.5.1.21 | aaq:AOC05_16100 | -
L-Pipecolate:NADP+ 2-oxidoreductase | NADP + L-Pipecolate <=> NADPH + H+ + delta1-Piperideine-2-carboxylate | cytosol | 1.5.1.1, 1.5.1.21 | aaq:AOC05_16100 | -

Genes: cpse:CPTA_02022, cpse:CPTA_00327, cpl:Cp3995_0650, cpp:CpP54B96_1964, aaq:AOC05_16100, cdi:DIP1002

Subsystem: Lysine degradation